Aminoacyl-tRNA biosynthesis - Mycobacterium intracellulare ATCC 13950
KEGG pathway mia00970
Organism: Mycobacterium intracellulare ATCC 13950 (Prokaryotes > Bacteria > Actinomycetota > Mycobacterium)
Genes are placed on KEGG's reference pathway by orthology. The organism may not use every step.
Class: Genetic Information Processing > Translation

Reactions
* L-Asparaginyl-tRNA(Asn) => L-Aspartyl-tRNA(Asn). L-Asparaginyl-tRNA(Asn) + L-Glutamate + Orthophosphate + ADP <=> L-Aspartyl-tRNA(Asn) + L-Glutamine + ATP + H2O (R04212, EC 6.3.5.6). Catalysed by aspartyl-tRNA(Asn)/glutamyl-tRNA(Gln) amidotransferase subunit A: OCU_36820; aspartyl-tRNA(Asn)/glutamyl-tRNA(Gln) amidotransferase subunit B: OCU_36790; aspartyl-tRNA(Asn)/glutamyl-tRNA(Gln) amidotransferase subunit C: OCU_36830.
* Glutaminyl-tRNA => L-Glutamyl-tRNA(Gln). Glutaminyl-tRNA + L-Glutamate + Orthophosphate + ADP <=> L-Glutamyl-tRNA(Gln) + L-Glutamine + ATP + H2O (R03905, EC 6.3.5.7). Catalysed by aspartyl-tRNA(Asn)/glutamyl-tRNA(Gln) amidotransferase subunit A: OCU_36820; aspartyl-tRNA(Asn)/glutamyl-tRNA(Gln) amidotransferase subunit B: OCU_36790; aspartyl-tRNA(Asn)/glutamyl-tRNA(Gln) amidotransferase subunit C: OCU_36830.
* L-Glutamate => L-Glutamyl-tRNA(Glu). tRNA(Glu) + L-Glutamate + ATP <=> L-Glutamyl-tRNA(Glu) + Diphosphate + AMP (R05578, EC 6.1.1.17). Catalysed by glutamyl-tRNA synthetase: OCU_36650.

Other genes on the map
* OCU_t00020: tRNA-Ala [K14218]
* OCU_t00180: tRNA-Ala [K14218]
* OCU_t00410: tRNA-Ala [K14218]
* OCU_t00060: tRNA-Arg [K14219]
* OCU_t00170: tRNA-Arg [K14219]
* OCU_t00210: tRNA-Arg [K14219]
* OCU_t00250: tRNA-Arg [K14219]
* OCU_t00280: tRNA-Asn [K14220]
* OCU_t00140: tRNA-Asp [K14221]
* OCU_t00370: tRNA-Cys [K14222]
* OCU_t00190: tRNA-Gln [K14223]
* OCU_t00400: tRNA-Gln [K14223]
* OCU_t00130: tRNA-Glu [K14224]
* OCU_t00390: tRNA-Glu [K14224]
* OCU_t00360: tRNA-Gly [K14225]
* OCU_t00260: tRNA-Gly [K14225]
* OCU_t00470: tRNA-Gly [K14225]
* OCU_t00240: tRNA-His [K14226]
* OCU_t00010: tRNA-Ile [K14227]
* OCU_t00220: tRNA-Leu [K14228]
* OCU_t00320: tRNA-Leu [K14228]
* OCU_t00340: tRNA-Leu [K14228]
* OCU_t00030: tRNA-Leu [K14228]
* OCU_t00200: tRNA-Leu [K14228]
* OCU_t00120: tRNA-Lys [K14229]
* OCU_t00230: tRNA-Lys [K14229]
* OCU_t00290: tRNA-Met [K14230]
* OCU_t00420: tRNA-Met [K14230]
* OCU_t00440: tRNA-Met [K14230]
* OCU_t00150: tRNA-Phe [K14231]
* OCU_t00160: tRNA-Phe [K14231]
* OCU_t00090: tRNA-Pro [K14232]
* OCU_t00270: tRNA-Pro [K14232]
* OCU_t00330: tRNA-Pro [K14232]
* OCU_t00040: tRNA-Ser [K14233]
* OCU_t00050: tRNA-Ser [K14233]
* OCU_t00070: tRNA-Ser [K14233]
* OCU_t00080: tRNA-Ser [K14233]
* OCU_t00100: tRNA-Thr [K14234]
* OCU_t00110: tRNA-Thr [K14234]
* OCU_t00450: tRNA-Thr [K14234]
* OCU_t00430: tRNA-Trp [K14235]
* OCU_t00460: tRNA-Tyr [K14236]
* OCU_t00350: tRNA-Val [K14237]
* OCU_t00310: tRNA-Val [K14237]
* OCU_t00380: tRNA-Val [K14237]

Compounds on the reference map, across all species
L-Glutamate; Glycine; L-Alanine; L-Lysine; L-Aspartate; L-Arginine; L-Glutamine; L-Serine; L-Methionine; L-Tryptophan; L-Phenylalanine; L-Tyrosine; L-Cysteine; Tetrahydrofolate; L-Leucine; L-Histidine; L-Proline; L-Asparagine; L-Valine; L-Threonine; 10-Formyltetrahydrofolate; L-Isoleucine; L-Alanyl-tRNA; O-Phospho-L-serine; L-Lysyl-tRNA; L-Leucyl-tRNA; L-Arginyl-tRNA(Arg); Glutaminyl-tRNA; Glycyl-tRNA(Gly); L-Methionyl-tRNA; L-Seryl-tRNA(Ser); L-Valyl-tRNA(Val); L-Prolyl-tRNA(Pro); L-Tyrosyl-tRNA(Tyr); L-Aspartyl-tRNA(Asp); L-Glutamyl-tRNA(Glu); L-Histidyl-tRNA(His); L-Threonyl-tRNA(Thr); L-Cysteinyl-tRNA(Cys); L-Isoleucyl-tRNA(Ile); N-Formylmethionyl-tRNA; L-Asparaginyl-tRNA(Asn); L-Phenylalanyl-tRNA(Phe); L-Tryptophanyl-tRNA(Trp); L-Glutamyl-tRNA(Gln); L-Aspartyl-tRNA(Asn); L-Seryl-tRNA(Sec); L-Selenocysteinyl-tRNA(Sec); L-Pyrrolysine; O-Phosphoseryl-tRNA(Sec); O-Phosphoseryl-tRNA(Cys); L-Pyrrolysyl-tRNA(Pyl)

Related pathways
* Alanine, aspartate and glutamate metabolism; Glycine, serine and threonine metabolism; Cysteine and methionine metabolism; Valine, leucine and isoleucine biosynthesis; Lysine biosynthesis; Arginine and proline metabolism; Histidine metabolism; Tryptophan metabolism; Phenylalanine, tyrosine and tryptophan biosynthesis
